Cardiolipin Biosynthesis CL(18:1(9Z)/18:1(9Z)/20:3(11Z,14Z,17Z)/20:2(11Z,14Z)) (PW297754)

Organism: Mus musculus
Category: Metabolic
Propagated by homology from PW216380

Reactions among these elements:
1. Dihydroxyacetone phosphate + NADH => Glycerol 3-phosphate + NAD; enzyme: Glycerol-3-phosphate dehydrogenase [NAD(+)], cytoplasmic (Gpd1)
2. Oleoyl-CoA + Glycerol 3-phosphate => Coenzyme A + LysoPA(18:1(9Z)/0:0); enzyme: Glycerol-3-phosphate acyltransferase (Gpam), glycerol-3-phosphate acyltransferase
3. LysoPA(18:1(9Z)/0:0) + Oleoyl-CoA => PA(18:1(9Z)/18:1(9Z)) + Coenzyme A; enzyme: 1-Acyl-sn-glycerol-3-phosphate acyltransferase epsilon (Agpat5)
4. Cytidine triphosphate + PA(18:1(9Z)/18:1(9Z)) => Pyrophosphate + CDP-DG(18:1(9Z)/18:1(9Z)); enzyme: Phosphatidate cytidylyltransferase 2 (Cds2)
5. CDP-DG(18:1(9Z)/18:1(9Z)) + Glycerol 3-phosphate => PGP(18:1(9Z)/18:1(9Z)) + Cytidine monophosphate; enzyme: CDP-diacylglycerol--glycerol-3-phosphate 3-phosphatidyltransferase, mitochondrial (Pgs1)

Proteins:
Glycerol-3-phosphate dehydrogenase [NAD(+)], cytoplasmic (Gpd1, P13707); Glycerol-3-phosphate dehydrogenase [NAD(+)], cytoplasmic (Gpd1, Q5DTS5); 1-Acyl-sn-glycerol-3-phosphate acyltransferase epsilon (Agpat5, Q9D1E8); 1-acyl-sn-glycerol-3-phosphate acyltransferase epsilon (Agpat5, Q8CGN6); Phosphatidate cytidylyltransferase 2 (Cds2, Q99L43); Phosphatidate cytidylyltransferase 2 (Cds2, Q6NSU1); CDP-diacylglycerol--glycerol-3-phosphate 3-phosphatidyltransferase, mitochondrial (Pgs1, Q8BHF7); CDP-diacylglycerol--glycerol-3-phosphate 3-phosphatidyltransferase, mitochondrial (Pgs1, Q8R4R7); Phosphatidylglycerophosphatase and protein-tyrosine phosphatase 1 (Ptpmt1, Q66GT5); Phosphatidylglycerophosphatase and protein-tyrosine phosphatase 1 (Ptpmt1, Q9D622); Glycerol-3-phosphate acyltransferase; Cardiolipin synthase

Genes in the diagram:
Gpam, Crls1

Metabolites:
CDP-DG(18:1(9Z)/18:1(9Z)); Coenzyme A; Cytidine monophosphate; Cytidine triphosphate; Dihydroxyacetone phosphate; Glycerol 3-phosphate; Hydrogen Ion; LysoPA(18:1(9Z)/0:0); NAD; NADH; Oleoyl-CoA; PA(18:1(9Z)/18:1(9Z)); PG(16:0/16:0); PGP(18:1(9Z)/18:1(9Z)); Phosphate; Pyrophosphate; Water

Summary:
Cardiolipin (CL) is an important component of the inner mitochondrial membrane where it constitutes about 20% of the total lipid composition. It is essential for the optimal function of numerous enzymes that are involved in mitochondrial energy metabolism (Wikipedia). Cardiolipin biosynthesis occurs mainly in the mitochondria, but there also exists an alternative synthesis route for CDP-diacylglycerol that takes place in the endoplasmic reticulum. This second route may supplement this pathway. All membrane-localized enzymes are coloured dark green in the image. First, dihydroxyacetone phosphate (or glycerone phosphate) from glycolysis is used by the cytosolic enzyme glycerol-3-phosphate dehydrogenase [NAD(+)] to synthesize sn-glycerol 3-phosphate. Second, the mitochondrial outer membrane enzyme glycerol-3-phosphate acyltransferase esterifies an acyl-group to the sn-1 position of sn-glycerol 3-phosphate to form 1-acyl-sn-glycerol 3-phosphate (lysophosphatidic acid or LPA). Third, the enzyme 1-acyl-sn-glycerol-3-phosphate acyltransferase converts LPA into phosphatidic acid (PA or 1,2-diacyl-sn-glycerol 3-phosphate) by esterifying an acyl-group to the sn-2 position of the glycerol backbone. PA is then transferred to the inner mitochondrial membrane to continue cardiolipin synthesis. Fourth, magnesium-dependent phosphatidate cytidylyltransferase catalyzes the conversion of PA into CDP-diacylglycerol. Fifth, CDP-diacylglycerol--glycerol-3-phosphate 3-phosphatidyltransferase synthesizes phosphatidylglycerophosphate (PGP). Sixth, phosphatidylglycerophosphatase and protein-tyrosine phosphatase dephosphorylates PGP to form phosphatidylglycerol (PG). Last, cardiolipin synthase catalyzes the synthesis of cardiolipin by transferring a phosphatidyl group from a second CDP-diacylglycerol to PG. It requires a divalent metal cation cofactor.